One subsystem of Lactobacillus reuteri strain An166 (Tjmoutinho/Lactobacillus), a genome-scale metabolic model of Limosilactobacillus reuteri: 6 reactions and 2 genes.
The model file names no subsystems; reactions are grouped by the subsystem or pathway that their identifiers have in BiGG, VMH, KEGG or MetaCyc, so a group may be only a fragment of its pathway.

1. (2S,3S)-3-hydroxy-2-methylbutanoyl-CoA:NAD+ oxidoreductase, EC 1.1.1.178, 1.1.1.35
   NAD + 2-methyl-3-hydroxy-butyryl-CoA <=> NADH + H+ + 2-Methylacetoacetyl-CoA  (cytosol)
   Genes: 1598_._313_._peg_._1942 or 1598_._313_._peg_._1942

2. acetyl-CoA:propanoyl-CoA 2-C-acetyltransferase, EC 2.3.1.16, 2.3.1.9
   Acetyl-CoA + Propionyl-CoA <=> CoA + 2-Methylacetoacetyl-CoA  (cytosol)
   Genes: 1598_._313_._peg_._1440

3. (2S,3S)-3-Hydroxy-2-methylbutanoyl-CoA hydro-liase, EC 4.2.1.17
   2-methyl-3-hydroxy-butyryl-CoA => H2O + Tiglyl-CoA  (cytosol)

4. L-Isoleucine:2-oxoglutarate aminotransferase, EC 2.6.1.42
   2-Oxoglutarate + L-Isoleucine => L-Glutamate + 3MOP  (cytosol)

5. (S)-3-Hydroxy-3-methylglutaryl-CoA hydro-lyase (trans-3-methylglutaconyl-CoA-forming), EC 4.2.1.18
   HMG-CoA => H2O + 3-Methylglutaconyl-CoA  (cytosol)

6. 3-Methylcrotonoyl-CoA:carbon-dioxide ligase (ADP-forming), EC 6.4.1.4
   ADP + Phosphate + H+ + 3-Methylglutaconyl-CoA => ATP + H2CO3 + Dimethylacryloyl-CoA  (cytosol)

Subsystem: Valine, leucine and isoleucine degradation